AGORA2 Salmonella enterica subsp enterica serovar Typhimurium str T000240: genome-scale metabolic model of Salmonella enterica subsp enterica serovar Typhimurium str T000240 (version 2.01)
AGORA2 reconstructs the metabolism of human-associated microbes: drafts from KBase/ModelSEED refined with the DEMETER pipeline (Heinken et al. 2023, PMID 36658342).

The model has 2394 reactions, 2159 metabolites and 1448 genes. Metabolites by compartment: cytosol 1737, extracellular space 211, periplasm 211.

Subsystems (reactions, genes):
- Transport, periplasmatic: 443, 0
- Exchange/demand reaction: 229, 112
- Glycerophospholipid metabolism: 204, 70
- Fatty acid synthesis: 132, 11
- Nucleotide interconversion: 86, 71
- Xenobiotics metabolism: 48, 42
- Arginine and proline metabolism: 46, 71
- Cell wall biosynthesis: 38, 39
- Glycolysis/gluconeogenesis: 37, 62
- Valine, leucine, and isoleucine metabolism: 36, 40
- Vitamin B12 metabolism: 36, 30
- Pyruvate metabolism: 35, 67
- Pentose and glucuronate interconversions: 33, 57
- Pentose phosphate pathway: 32, 50
- Fructose and mannose metabolism: 32, 62
- Reactions with no subsystem: 32, 22
- Lipopolysaccharide biosynthesis: 30, 31
- Methionine and cysteine metabolism: 29, 37
- Folate metabolism: 29, 31
- Ubiquinone and other terpenoid-quinone biosynthesis: 24, 18
- Starch and sucrose metabolism: 24, 26
- Flavonoid, isoflavonoid, and polyphenol metabolism: 24, 22
- Tyrosine metabolism: 23, 31
- Citric acid cycle: 23, 39
- Pyrimidine synthesis: 23, 22
- Lysine metabolism: 22, 25
- Glycine, serine, alanine, and threonine metabolism: 21, 38
- Fatty acid oxidation: 21, 18
- Aminosugar metabolism: 20, 34
- Histidine metabolism: 20, 25
- Phenylalanine metabolism: 20, 30
- Biotin metabolism: 19, 13
- NAD metabolism: 19, 29
- Terpenoid backbone biosynthesis: 19, 18
- Peptide metabolism: 18, 9
- Inositol phosphate metabolism: 17, 22
- Purine catabolism: 17, 24
- Miscellaneous: 17, 31
- Propanoate metabolism: 16, 38
- Pyrimidine catabolism: 16, 21
- Tryptophan metabolism: 16, 27
- Vitamin B6 metabolism: 15, 22
- Vitamin B2 metabolism: 15, 19
- Thiamine metabolism: 14, 21
- Galactose metabolism: 14, 22
- CoA synthesis: 13, 12
- Glyoxylate and dicarboxylate metabolism: 13, 33
- Glutathione metabolism: 13, 24
- Purine synthesis: 13, 13
- Glutamate metabolism: 12, 17
- Alanine and aspartate metabolism: 12, 18
- Butanoate metabolism: 11, 11
- Drug metabolism: 11, 2
- Sulfur metabolism: 11, 20
- Beta-alanine metabolism: 9, 16
- Ascorbate and aldarate metabolism: 9, 17
- Aminobenzoate degradation: 9, 14
- Heme synthesis: 9, 10
- Urea cycle: 8, 20
- Sphingolipid metabolism: 8, 6
- N-glycan degradation: 7, 8
- Others: 7, 10
- Methane metabolism: 6, 7
- Plant polysaccharide degradation: 6, 4
- Nucleotide sugar metabolism: 6, 14
- Unassigned: 6, 22
- O-glycan degradation: 5, 4
- Nucleotide salvage pathway: 4, 6
- Phenylpropanoid biosynthesis: 4, 2
- Steroid metabolism: 4, 6
- Cholesterol metabolism: 4, 5
- Squalene and cholesterol synthesis: 4, 7
- Geraniol degradation: 4, 9
- Nitrogen metabolism: 4, 4
- Vitamin A metabolism: 4, 10
- Zeatin biosynthesis: 3, 3
- Fluorobenzoate degradation: 3, 1
- Nicotine degradation: 3, 4
- Tetrahydrobiopterin metabolism: 3, 2
- Primary amine metabolism: 3, 3
- Bile acid metabolism: 3, 2
- Fatty acid biosynthesis: 3, 2
- Taurine and hypotaurine metabolism: 3, 7
- Selenoamino acid metabolism: 3, 4
- ROS detoxification: 3, 11
- Chlorocyclohexane and chlorobenzene degradation: 2, 1
- Toluene degradation: 2, 3
- Atrazine degradation: 2, 2
- Benzoate degradation: 2, 3
- Oxidative phosphorylation: 2, 4
- Biosynthesis of siderophore group nonribosomal peptides: 2, 3
- tRNA Charging: 2, 3
- Xylene degradation: 2, 2
- Histone phosphorylation: 2, 5
- Limonene and pinene degradation: 2, 3
- Naphthalene degradation: 2, 2
- CoA catabolism: 2, 3
- Isoquinoline alkaloid biosynthesis: 2, 2
- Carbon fixation pathways in prokaryotes: 1, 4
- alpha-Linolenic acid metabolism: 1, 1
- Glycine, serine and threonine metabolism: 1, 1
- Phosphonate and phosphinate metabolism: 1, 1
- Heparan sulfate degradation: 1, 1
- Transport, extracellular: 1, 0
- C5-branched dibasic acid metabolism: 1, 2
- Inorganic ion metabolism: 1, 1
- Arachidonic acid metabolism: 1, 2
- Alkaloid synthesis: 1, 1
- D-Arginine and D-ornithine metabolism: 1, 2
- Oxalate metabolism: 1, 1
- Cyanoamino acid metabolism: 1, 2
- Aminophosphonate metabolism: 1, 2
- Lipoate metabolism: 1, 2
- Phosphatidylinositol phosphate metabolism: 1, 1
- Carbon fixation in photosynthetic organisms: 1, 1
- Bile acid synthesis: 1, 6